One subsystem of Af4304 (TANG-Wentao/SRP_MetabolicModel), a genome-scale metabolic model of an organism or community that the file does not name: 4 reactions and 18 genes.
The model file names no subsystems; reactions are grouped by the subsystem or pathway that their identifiers have in BiGG, VMH, KEGG or MetaCyc, so a group may be only a fragment of its pathway.

reaction | equation | compartment | EC | gene rule | PMID
butanoyl-CoA:acetyl-CoA C-butanoyltransferase | Butyryl-CoA + Acetyl-CoA <-> 3-Oxohexanoyl-CoA + CoA | cytosol | 2.3.1.9, 2.3.1.16 | AF_RS00660 and AF_RS05210 and AF_RS06525 and AF_RS06065 and AF_RS00080 and AF_RS11295 | -
(S)-Hydroxyhexanoyl-CoA:NAD+ oxidoreductase | NAD + (S)-Hydroxyhexanoyl-CoA <-> NADH + 3-Oxohexanoyl-CoA + H+ | cytosol | 1.1.1.35, 1.1.1.211 | AF_RS05195 and AF_RS06030 and AF_RS01440 and AF_RS05670 and AF_RS06105 and AF_RS00075 and AF_RS11460 and AF_RS02205 | -
(S)-Hydroxyhexanoyl-CoA hydro-lyase | (S)-Hydroxyhexanoyl-CoA <-> (2E)-Hexenoyl-CoA + H2O | cytosol | 4.2.1.-, 4.2.1.74, 4.2.1.17 | AF_RS04875 and AF_RS03480 and AF_RS08255 and AF_RS12250 | -
(S)-3-Hydroxytetradecanoyl-CoA:NAD+ oxidoreductase | NAD + (S)-3-Hydroxytetradecanoyl-CoA <-> H+ + 3-Oxotetradecanoyl-CoA + NADH | cytosol | 1.1.1.35, 1.1.1.211 | AF_RS05195 and AF_RS06030 and AF_RS00075 and AF_RS05670 and AF_RS06105 and AF_RS01440 and AF_RS11460 and AF_RS02205 | -

Genes: AF_RS00660, AF_RS05210, AF_RS06525, AF_RS06065, AF_RS00080, AF_RS11295, AF_RS05195, AF_RS06030, AF_RS01440, AF_RS05670, AF_RS06105, AF_RS00075, AF_RS11460, AF_RS02205, AF_RS04875, AF_RS03480, AF_RS08255, AF_RS12250

Subsystem: Fatty acid elongation